Pathway: Biosynthesis of nucleotide sugars - Limnobacter profundi
KEGG pathway limn01250
Organism: Limnobacter profundi (Prokaryotes > Bacteria > Betaproteobacteria > Limnobacter)
The steps and any description are KEGG's general ones. This genome's genes are matched to them by orthology.
Class: Pathway map

[UDP-MurNAc biosynthesis, Fru-6P => UDP-MurNAc (module M00995, complete in this genome)]
(1) D-Fructose 6-phosphate => D-Glucosamine 6-phosphate. L-Glutamine + D-Fructose 6-phosphate <=> L-Glutamate + D-Glucosamine 6-phosphate (R00768, EC 2.6.1.16). Catalysed by glutamine---fructose-6-phosphate transaminase (isomerizing): glmS (HKT17_01685).
(2) D-Glucosamine 6-phosphate => alpha-D-Glucosamine 1-phosphate. alpha-D-Glucosamine 1-phosphate <=> D-Glucosamine 6-phosphate (R02060, EC 5.4.2.10). Catalysed by phosphoglucosamine mutase: glmM (HKT17_03670).
(3) alpha-D-Glucosamine 1-phosphate => N-Acetyl-alpha-D-glucosamine 1-phosphate. Acetyl-CoA + alpha-D-Glucosamine 1-phosphate <=> CoA + N-Acetyl-alpha-D-glucosamine 1-phosphate (R05332, EC 2.3.1.157). Catalysed by bifunctional UDP-N-acetylglucosamine pyrophosphorylase / glucosamine-1-phosphate N-acetyltransferase: glmU (HKT17_01680).
(4) N-Acetyl-alpha-D-glucosamine 1-phosphate => UDP-N-acetyl-alpha-D-glucosamine. UTP + N-Acetyl-alpha-D-glucosamine 1-phosphate <=> Diphosphate + UDP-N-acetyl-alpha-D-glucosamine (R00416, EC 2.7.7.23). Catalysed by bifunctional UDP-N-acetylglucosamine pyrophosphorylase / glucosamine-1-phosphate N-acetyltransferase: glmU.
(5) UDP-N-acetyl-alpha-D-glucosamine => UDP-N-acetyl-3-(1-carboxyvinyl)-D-glucosamine. Phosphoenolpyruvate + UDP-N-acetyl-alpha-D-glucosamine <=> UDP-N-acetyl-3-(1-carboxyvinyl)-D-glucosamine + Orthophosphate (R00660, EC 2.5.1.7). Catalysed by UDP-N-acetylglucosamine 1-carboxyvinyltransferase: murA (HKT17_13565).
(6) UDP-N-acetyl-3-(1-carboxyvinyl)-D-glucosamine => UDP-N-acetylmuramate. UDP-N-acetylmuramate + NAD+ <=> UDP-N-acetyl-3-(1-carboxyvinyl)-D-glucosamine + NADH + H+ (R03191, EC 1.3.1.98). Catalysed by UDP-N-acetylmuramate dehydrogenase: murB (HKT17_11410). Alternatively: UDP-N-acetylmuramate + NADP+ <=> UDP-N-acetyl-3-(1-carboxyvinyl)-D-glucosamine + NADPH + H+ (R03192, EC 1.3.1.98). Catalysed by UDP-N-acetylmuramate dehydrogenase: murB.

[ADP-LDmanHep biosynthesis, sedoheptulose-7P => ADP-LDmanHep (module M00064, complete in this genome)]
(1) Sedoheptulose 7-phosphate <=> D-glycero-beta-D-manno-Heptose 7-phosphate (R05645, EC 5.3.1.28). Catalysed by D-sedoheptulose 7-phosphate isomerase: HKT17_14660.
(2) D-glycero-beta-D-manno-Heptose 7-phosphate => D-glycero-beta-D-manno-Heptose 1,7-bisphosphate. ATP + D-glycero-beta-D-manno-Heptose 7-phosphate <=> ADP + D-glycero-beta-D-manno-Heptose 1,7-bisphosphate (R05646, EC 2.7.1.167). Catalysed by D-glycero-beta-D-manno-heptose-7-phosphate kinase: rfaE1 (HKT17_11085).
(3) D-glycero-beta-D-manno-Heptose 1,7-bisphosphate => D-glycero-beta-D-manno-Heptose 1-phosphate. D-glycero-beta-D-manno-Heptose 1,7-bisphosphate + H2O <=> D-glycero-beta-D-manno-Heptose 1-phosphate + Orthophosphate (R05647, EC 3.1.3.82). Catalysed by D-glycero-D-manno-heptose 1,7-bisphosphate phosphatase: gmhB (HKT17_11705).
(4) D-glycero-beta-D-manno-Heptose 1-phosphate => ADP-D-glycero-beta-D-manno-heptose. ATP + D-glycero-beta-D-manno-Heptose 1-phosphate <=> Diphosphate + ADP-D-glycero-beta-D-manno-heptose (R05644, EC 2.7.7.70). Catalysed by D-glycero-beta-D-manno-heptose 1-phosphate adenylyltransferase: rfaE2 (HKT17_03370).
(5) ADP-D-glycero-beta-D-manno-heptose <=> ADP-L-glycero-beta-D-manno-heptose (R05176, EC 5.1.3.20). Catalysed by ADP-L-glycero-D-manno-heptose 6-epimerase: rfaD (HKT17_11080).

[CMP-KDO biosynthesis, ribulose-5P => CMP-KDO (module M00063, complete in this genome)]
(1) D-Ribulose 5-phosphate => D-Arabinose 5-phosphate. D-Arabinose 5-phosphate <=> D-Ribulose 5-phosphate (R01530, EC 5.3.1.13). Catalysed by arabinose-5-phosphate isomerase: HKT17_13660.
(2) D-Arabinose 5-phosphate => 3-Deoxy-D-manno-octulosonate 8-phosphate. 3-Deoxy-D-manno-octulosonate 8-phosphate + Orthophosphate <=> Phosphoenolpyruvate + D-Arabinose 5-phosphate + H2O (R03254, EC 2.5.1.55). Catalysed by 2-dehydro-3-deoxyphosphooctonate aldolase (KDO 8-P synthase): kdsA (HKT17_05950).
(3) 3-Deoxy-D-manno-octulosonate 8-phosphate => 3-Deoxy-D-manno-octulosonate. 3-Deoxy-D-manno-octulosonate 8-phosphate + H2O <=> 3-Deoxy-D-manno-octulosonate + Orthophosphate (R03350, EC 3.1.3.45). Catalysed by 3-deoxy-D-manno-octulosonate 8-phosphate phosphatase (KDO 8-P phosphatase): HKT17_13665.
(4) 3-Deoxy-D-manno-octulosonate => CMP-3-deoxy-D-manno-octulosonate. CTP + 3-Deoxy-D-manno-octulosonate <=> Diphosphate + CMP-3-deoxy-D-manno-octulosonate (R03351, EC 2.7.7.38). Catalysed by 3-deoxy-manno-octulosonate cytidylyltransferase (CMP-KDO synthetase): kdsB (HKT17_10885).

[dTDP-L-Rha biosynthesis, Glc-1P => dTDP-L-Rha (module M00793, complete in this genome)]
(1) D-Glucose 1-phosphate => dTDP-glucose. dTTP + D-Glucose 1-phosphate <=> Diphosphate + dTDP-glucose (R02328, EC 2.7.7.24). Catalysed by glucose-1-phosphate thymidylyltransferase: rfbA (HKT17_13875).
(2) dTDP-glucose => dTDP-4-oxo-6-deoxy-D-glucose. dTDP-glucose <=> dTDP-4-oxo-6-deoxy-D-glucose + H2O (R06513, EC 4.2.1.46). Catalysed by dTDP-glucose 4,6-dehydratase: rfbB (HKT17_13845).
(3) dTDP-4-oxo-6-deoxy-D-glucose <=> dTDP-4-dehydro-beta-L-rhamnose (R06514, EC 5.1.3.13). Catalysed by dTDP-4-dehydrorhamnose 3,5-epimerase: rfbC (HKT17_13870).
(4) dTDP-4-dehydro-beta-L-rhamnose => dTDP-L-rhamnose. dTDP-L-rhamnose + NADP+ <=> dTDP-4-dehydro-beta-L-rhamnose + NADPH + H+ (R02777, EC 1.1.1.133). Catalysed by dTDP-4-dehydrorhamnose reductase: rfbD (HKT17_13840).

[UDP-MurNAc biosynthesis, anhMurNAc => UDP-MurNAc (module M00996, complete in this genome)]
(1) 1,6-Anhydro-N-acetyl-beta-muramate => N-Acetylmuramic acid 6-phosphate. ATP + 1,6-Anhydro-N-acetyl-beta-muramate + H2O <=> ADP + N-Acetylmuramic acid 6-phosphate (R12755, EC 2.7.1.170). Catalysed by anhydro-N-acetylmuramic acid kinase: HKT17_11835.
(2) N-Acetylmuramic acid 6-phosphate => N-Acetylmuramate. N-Acetylmuramic acid 6-phosphate + H2O <=> N-Acetylmuramate + Orthophosphate (R11785, EC 3.1.3.105). Catalysed by N-acetyl-D-muramate 6-phosphate phosphatase: HKT17_11160.
(3) N-Acetylmuramate => N-Acetylmuramic acid alpha-1-phosphate. N-Acetylmuramate + ATP <=> N-Acetylmuramic acid alpha-1-phosphate + ADP (R11024, EC 2.7.1.221). Catalysed by N-acetylmuramate 1-kinase: HKT17_12060.
(4) N-Acetylmuramic acid alpha-1-phosphate => UDP-N-acetylmuramate. N-Acetylmuramic acid alpha-1-phosphate + UTP <=> UDP-N-acetylmuramate + Diphosphate (R11025, EC 2.7.7.99). Catalysed by N-acetyl-alpha-D-muramate 1-phosphate uridylyltransferase: HKT17_12055.

[GDP-Man biosynthesis, Fru-6P => GDP-Man (module M01000, complete in this genome)]
(1) D-Fructose 6-phosphate <=> D-Mannose 6-phosphate. D-Mannose 6-phosphate <=> D-Fructose 6-phosphate (R00772, EC 5.3.1.8). Catalysed by mannose-1-phosphate guanylyltransferase / mannose-6-phosphate isomerase: HKT17_13895.
(2) D-Mannose 6-phosphate <=> D-Mannose 1-phosphate (R01818, EC 5.4.2.8). Catalysed by phosphomannomutase / phosphoglucomutase: HKT17_02875.
(3) D-Mannose 1-phosphate => GDP-mannose. GTP + D-Mannose 1-phosphate <=> Diphosphate + GDP-mannose (R00885, EC 2.7.7.13). Catalysed by mannose-1-phosphate guanylyltransferase / mannose-6-phosphate isomerase: HKT17_13895.

[GDP-L-Fuc biosynthesis, GDP-Man => GDP-L-Fuc (module M01016, complete in this genome)]
(1) GDP-mannose => GDP-4-dehydro-6-deoxy-D-mannose. GDP-mannose <=> GDP-4-dehydro-6-deoxy-D-mannose + H2O (R00888, EC 4.2.1.47). Catalysed by GDPmannose 4,6-dehydratase: gmd (HKT17_13905).
(2) GDP-4-dehydro-6-deoxy-D-mannose => GDP-L-fucose. GDP-L-fucose + NADP+ <=> GDP-4-dehydro-6-deoxy-D-mannose + NADPH + H+ (R05692, EC 1.1.1.271). Catalysed by GDP-L-fucose synthase: HKT17_13900.

[UDP-GlcA/GalA biosynthesis, UDP-Glc => UDP-GlcA => UDP-GalA (module M00999, complete in this genome)]
(1) UDP-glucose => UDP-glucuronate. UDP-glucose + H2O + 2 NAD+ <=> UDP-glucuronate + 2 NADH + 2 H+ (R00286, EC 1.1.1.22). Catalysed by UDPglucose 6-dehydrogenase: HKT17_04510, HKT17_14015, HKT17_14120.
(2) UDP-glucuronate <=> UDP-D-galacturonate (R01385, EC 5.1.3.6). Catalysed by UDP-glucuronate 4-epimerase: HKT17_13235.

[UDP-Galf biosynthesis, UDP-Glc => UDP-Galf (module M01004, complete in this genome)]
(1) UDP-glucose <=> UDP-alpha-D-galactose (R00291, EC 5.1.3.2). Catalysed by UDP-glucose 4-epimerase: galE (HKT17_14025).
(2) UDP-alpha-D-galactose <=> UDP-alpha-D-galactofuranose (R00505, EC 5.4.99.9). Catalysed by UDP-galactopyranose mutase: glf (HKT17_14005).

[UDP-Glc biosynthesis, Glc => UDP-Glc (module M00549, partly present)]
(1) alpha-D-Glucose => alpha-D-Glucose 6-phosphate. Reaction R01786 or R02189. No gene is listed for this step.
(2) alpha-D-Glucose 6-phosphate => D-Glucose 1-phosphate. D-Glucose 1-phosphate <=> alpha-D-Glucose 6-phosphate (R00959, EC 5.4.2.2). Catalysed by phosphomannomutase / phosphoglucomutase: HKT17_02875.
(3) D-Glucose 1-phosphate => UDP-glucose. UTP + D-Glucose 1-phosphate <=> Diphosphate + UDP-glucose (R00289, EC 2.7.7.9). Catalysed by UTP--glucose-1-phosphate uridylyltransferase: galU (HKT17_07875).

[GDP-DDmanHep biosynthesis, sedoheptulose-7P => GDP-DDmanHep (module M01028, partly present)]
(1) Sedoheptulose 7-phosphate <=> D-glycero-alpha-D-manno-Heptose 7-phosphate (R09769, EC 5.3.1.28). Catalysed by D-sedoheptulose 7-phosphate isomerase: HKT17_14660.
(2) D-glycero-alpha-D-manno-Heptose 7-phosphate => D-glycero-alpha-D-manno-Heptose 1,7-bisphosphate. Reaction R09770. No gene is listed for this step.
(3) D-glycero-alpha-D-manno-Heptose 1,7-bisphosphate => D-glycero-alpha-D-manno-Heptose 1-phosphate. D-glycero-alpha-D-manno-Heptose 1,7-bisphosphate + H2O <=> D-glycero-alpha-D-manno-Heptose 1-phosphate + Orthophosphate (R09771, EC 3.1.3.83). Catalysed by D-glycero-D-manno-heptose 1,7-bisphosphate phosphatase: gmhB.
(4) D-glycero-alpha-D-manno-Heptose 1-phosphate => GDP-D-glycero-alpha-D-manno-heptose. Reaction R09772. No gene is listed for this step.

[Further reactions]
UDP-N-acetyl-alpha-D-glucosamine => UDP-2-acetamido-4-dehydro-2,6-dideoxyglucose. UDP-N-acetyl-alpha-D-glucosamine <=> UDP-2-acetamido-4-dehydro-2,6-dideoxyglucose + H2O (R10266, EC 4.2.1.135). Catalysed by UDP-N-acetylglucosamine 4,6-dehydratase: HKT17_14160.
CDP-4-dehydro-6-deoxy-D-glucose => CDP-4-dehydro-3,6-dideoxy-D-glucose. CDP-4-dehydro-3,6-dideoxy-D-glucose + NAD+ + H2O <=> CDP-4-dehydro-6-deoxy-D-glucose + NADH + H+ (R03391, EC 1.17.1.1). Catalysed by CDP-4-dehydro-6-deoxyglucose reductase, E3: HKT17_09495.
CDP-4-dehydro-6-deoxy-D-glucose => CDP-4-dehydro-3,6-dideoxy-D-glucose. CDP-4-dehydro-3,6-dideoxy-D-glucose + NADP+ + H2O <=> CDP-4-dehydro-6-deoxy-D-glucose + NADPH + H+ (R03392, EC 1.17.1.1). Catalysed by CDP-4-dehydro-6-deoxyglucose reductase, E3: HKT17_09495.
UDP-glucuronate => UDP-D-xylose. UDP-glucuronate <=> UDP-D-xylose + CO2 (R01384, EC 4.1.1.35). Catalysed by UDP-glucuronate decarboxylase: HKT17_14125.
alpha-D-Glucose 6-phosphate <=> D-Fructose 6-phosphate (R13199, EC 5.3.1.9). Catalysed by glucose-6-phosphate isomerase: HKT17_04125.
UDP-L-arabinose <=> UDP-L-arabinofuranose (R09009, EC 5.4.99.9). Catalysed by UDP-galactopyranose mutase: glf.
N-Acetyl-D-glucosamine => N-Acetyl-alpha-D-glucosamine 1-phosphate. N-Acetyl-D-glucosamine + ATP <=> N-Acetyl-alpha-D-glucosamine 1-phosphate + ADP (R08968, EC 2.7.1.162, 2.7.1.-). Catalysed by N-acetylmuramate 1-kinase: HKT17_12060.

[Modules complete in this genome]
CMP-KDO biosynthesis, ribulose-5P => CMP-KDO (M00063)
ADP-LDmanHep biosynthesis, sedoheptulose-7P => ADP-LDmanHep (M00064)
dTDP-L-Rha biosynthesis, Glc-1P => dTDP-L-Rha (M00793)
UDP-GlcNAc biosynthesis, prokaryotes, Fru-6P => UDP-GlcNAc (M00909)
UDP-MurNAc biosynthesis, Fru-6P => UDP-MurNAc (M00995)
GDP-L-Fuc biosynthesis, GDP-Man => GDP-L-Fuc (M01016)
UDP-GlcA/GalA biosynthesis, UDP-Glc => UDP-GlcA => UDP-GalA (M00999)
UDP-MurNAc biosynthesis, anhMurNAc => UDP-MurNAc (M00996)
UDP-Galf biosynthesis, UDP-Glc => UDP-Galf (M01004)
GDP-Man biosynthesis, Fru-6P => GDP-Man (M01000)
